NparisiiERTm3 (maureencarey/paradigm): Methionine Metabolism
Organism: an organism or community that the file does not name
5 reactions and 3 genes.
The model file names no subsystems; reactions are grouped by the subsystem or pathway that their identifiers have in BiGG, VMH, KEGG or MetaCyc, so a group may be only a fragment of its pathway.

- Hydrogen sulfide + O-Succinyl-L-homoserine → L-Homocysteine + Succinate in the cytosol. O succinylhomoserine lyase  H2S (EC 2.5.1.-, 2.5.1.48), no gene assigned. Rhea 27828, 27829; KEGG R01288; MetaNetX MNXR104382.
- S-Adenosyl-L-methionine + L-Homocysteine → S-Adenosyl-L-homocysteine + H+ + L-Methionine in the cytosol. Homocysteine S-methyltransferase (EC 2.1.1.10), no gene assigned. Rhea 21820, 21823; KEGG R00650; MetaNetX MNXR100577.
- S-Adenosyl-L-homocysteine + H2O → Adenosine + L-Homocysteine in the cytosol. Adenosylhomocysteinase (EC 3.3.1.1), encoded by NEQG_00534-t26_1-p1. Rhea 21708, 21710; KEGG R00192; MetaNetX MNXR95492.
- ATP + H2O + L-Methionine → S-Adenosyl-L-methionine + Phosphate + Diphosphate in the cytosol. Methionine adenosyltransferase (EC 2.5.1.6), encoded by NEQG_02308-t26_1-p1. Rhea 21080, 21083; KEGG R00177; MetaNetX MNXR101407.
- S-Adenosyl-L-methionine + 2 3 Carboxy 3 aminopropyl L histidine → S-Adenosyl-L-homocysteine + 2 3 Carboxy 3 methylammonio propyl L histidine + H+ in the cytosol. Diphthine synthase (EC 2.1.1.98), encoded by NEQG_01505-t26_1-p1. MetaNetX MNXR97481.